OGlcnModel (HelgeMonsson/MasterThesis): Nitrogen metabolism
Organism: Escherichia coli str. K-12 substr. MG1655
17 reactions and 19 genes.
The model file names no subsystems; reactions are grouped by the subsystem or pathway that their identifiers have in BiGG, VMH, KEGG or MetaCyc, so a group may be only a fragment of its pathway.

1. 4-(2-Aminoethyl)-1,2-benzenediol:oxygen oxidoreductase(deaminating)(flavin-containing) (42A12BOOXpp), EC 1.4.3.21, 1.4.3.4, 1.4.9.2
   Dopamine + H2O + O2 -> 3,4-Dihydroxyphenylacetaldehyde + Hydrogen peroxide + Ammonium  (periplasm)
   Genes: tynA [b1386]

2. Allantoinase (ALLTN), EC 3.5.2.5
   Allantoin + H2O -> Allantoate + H+  (cytosol)
   Genes: allB [b0512]

3. Allantoate amidinohydrolase (ALLTAMH2)
   Allantoate + H2O + 2 H+ -> CO2 + Ammonium + S-ureidoglycine  (cytosol)
   Genes: allC [b0516]

4. Ureidoglycine aminohydrolase (UGCIAMH)
   H2O + S-ureidoglycine -> Ammonium + (-)-Ureidoglycolate  (cytosol)
   Genes: allE [b0515]

5. Ureidoglycolate hydrolase (UGLYCH), EC 3.5.1.116, 3.5.3.19
   H2O + 2 H+ + (-)-Ureidoglycolate -> CO2 + Glyoxylate + 2 Ammonium  (cytosol)
   Genes: allA [b0505]

6. Carbamate kinase (CBMKr), EC 2.7.2.2
   ATP + CO2 + Ammonium <-> ADP + Carbamoyl phosphate + 2 H+  (cytosol)
   Genes: ybcF [b0521]

7. Cyanate aminohydrolase (CYNTAH), EC 4.2.1.104
   Cyanate + 3 H+ + Bicarbonate -> 2 CO2 + Ammonium  (cytosol)
   Genes: cynS [b0340]

8. NADH:flavorubredoxin oxidoreductase (NHFRBO), EC 1.7.1.14
   H+ + NADH + 2 Nitric oxide -> H2O + Nitrous oxide + NAD+  (cytosol)
   Genes: norW [b2711] and norV [b2710]

9. Nitrate reductase (Ubiquinol-8) (NO3R1bpp)
   Nitrate [periplasm] + Ubiquinol-8 [cytosol] -> H2O [periplasm] + Nitrite [periplasm] + Ubiquinone-8 [cytosol]
   Genes: napG [b2205] and napC [b2202] and napH [b2204] and napA [b2206] and napB [b2203]

10. Nitrite Reductase (Ubiquinole-8, periplasm) (NTRIR3pp)
   2 H+ [periplasm] + Nitrite [periplasm] + 3 Ubiquinol-8 [cytosol] -> 2 H2O [periplasm] + Ammonium [periplasm] + 3 Ubiquinone-8 [cytosol]
   Genes: nrfA [b4070] and nrfB [b4071] and nrfC [b4072] and nrfD [b4073]

11. Nitrite Reductase (Menaquinole-8, periplasm) (NTRIR4pp)
   2 H+ [periplasm] + 3 Menaquinol 8 [cytosol] + Nitrite [periplasm] -> 2 H2O [periplasm] + 3 Menaquinone 8 [cytosol] + Ammonium [periplasm]
   Genes: nrfA [b4070] and nrfB [b4071] and nrfC [b4072] and nrfD [b4073]

12. Nitrate reductase (Menaquinol-8) (periplasm) (NO3R2bpp), EC 1.7.99.4
   Menaquinol 8 [cytosol] + Nitrate [periplasm] -> H2O [periplasm] + Menaquinone 8 [cytosol] + Nitrite [periplasm]
   Genes: napA [b2206] and napB [b2203] and napC [b2202]

13. Nitric oxide dioxygenase (NODOx), EC 1.14.12.17
   NADH + 2 Nitric oxide + 2 O2 -> H+ + NAD+ + 2 Nitrate  (cytosol)
   Genes: hmp [b2552]

14. Nitric oxide dioxygenase (NODOy), EC 1.14.12.17
   NADPH + 2 Nitric oxide + 2 O2 -> H+ + NADP+ + 2 Nitrate  (cytosol)
   Genes: hmp [b2552]

15. Oxamate transcarbamoylase (OXAMTC), EC 2.1.3.5
   Oxalureate + Phosphate -> Carbamoyl phosphate + Oxamate  (cytosol)

16. Phenethylamine oxidase (PEAMNOpp), EC 1.4.3.21, 1.4.3.22, 1.4.3.4
   H2O + O2 + Phenethylamine -> Hydrogen peroxide + Ammonium + Phenylacetaldehyde  (periplasm)
   Genes: tynA [b1386]

17. Tyramine:oxygen oxidoreductase(deaminating)(flavin-containing) (periplasm) (TYROXDApp), EC 1.4.3.21, 1.4.3.22, 1.4.3.4
   H2O + O2 + Tyramine -> 4-Hydroxyphenylacetaldehyde + Hydrogen peroxide + Ammonium  (periplasm)
   Genes: tynA [b1386]

Genes: tynA, allC, allB, ybcF, cynS, norW, norV, napG, napC, napH, napA, napB, hmp, nrfA, nrfB, nrfC, nrfD, allE, allA